One subsystem of AGORA2 Cutibacterium acnes HL007PA1, a genome-scale metabolic model of Cutibacterium acnes HL007PA1, version 2.01: 20 reactions and 9 genes.

- 2-Demethylmenaquinol 8 + S-Adenosyl-L-methionine => S-Adenosyl-L-homocysteine + H+ + Menaquinol 8 in the cytosol. S-adenosylmethione:2-demthylmenaquinole methyltransferase (menaquinone 8) (EC 2.1.1.163), no gene assigned. MetaNetX MNXR710.
- 2-Demethylmenaquinone 8 + S-Adenosyl-L-methionine <=> S-Adenosyl-L-homocysteine + H+ + Menaquinone 8 in the cytosol. S-adenosylmethione:2-demthylmenaquinone methyltransferase (menaquinone 8), encoded by 765118.3.1379.peg. MetaNetX MNXR68360.
- chorismate => 4-hydroxybenzoate + Pyruvate in the cytosol. Chorismate pyruvate lyase (EC 4.1.3.40), no gene assigned. MetaNetX MNXR1161.
- 4-hydroxybenzoate + all-trans-Octaprenyl diphosphate => 3-Octaprenyl-4-hydroxybenzoate + Diphosphate in the cytosol. Hydroxybenzoate octaprenyltransferase (EC 2.5.1.39), no gene assigned. MetaNetX MNXR55621.
- 3-Octaprenyl-4-hydroxybenzoate + H+ => 2-Octaprenylphenol + CO2 in the cytosol. Octaprenyl-hydroxybenzoate decarboxylase (EC 4.1.1.-), no gene assigned. MetaNetX MNXR3978.
- 2-Octaprenylphenol + 2 ATP + 3 H2O + NAD+ => 2-Octaprenyl-6-hydroxyphenol + 2 ADP + 3 H+ + NADH + 2 phosphate in the cytosol. 2-Octaprenylphenol hydroxylase (anaerobic), no gene assigned. MetaNetX MNXR3981.
- 2-Octaprenyl-6-hydroxyphenol + S-Adenosyl-L-methionine => 2-Octaprenyl-6-methoxyphenol + S-Adenosyl-L-homocysteine + H+ in the cytosol. 2-octaprenyl-6-hydroxyphenol methylase (EC 2.1.1.222, 2.1.1.64), no gene assigned. MetaNetX MNXR3953.
- 2-Octaprenyl-6-methoxyphenol + 2 ATP + 3 H2O + NAD+ => 2-Octaprenyl-6-methoxy-1,4-benzoquinol + 2 ADP + 3 H+ + NADH + 2 phosphate in the cytosol. 2-octaprenyl-6-methoxyphenol hydroxylase (anaerobic) (EC 1.14.13.-), no gene assigned.
- 2-Octaprenyl-6-methoxy-1,4-benzoquinol + S-Adenosyl-L-methionine => 2-Octaprenyl-3-methyl-6-methoxy- 1,4-benzoquinol + S-Adenosyl-L-homocysteine + H+ in the cytosol. 2-Octaprenyl-6-methoxy-benzoquinol methylase (EC 2.1.1.201), no gene assigned. MetaNetX MNXR69584.
- 2-Octaprenyl-3-methyl-6-methoxy- 1,4-benzoquinol + 2 ATP + 3 H2O + NAD+ => 2-Octaprenyl-3-methyl-5-hydroxy-6-methoxy-1,4-benzoquinol + 2 ADP + 3 H+ + NADH + 2 phosphate in the cytosol. 2-Octaprenyl-3-methyl-6-methoxy-1,4-benzoquinol hydroxylase (anaerobic) (EC 1.14.13.-), no gene assigned. MetaNetX MNXR69587.
- 2-Octaprenyl-3-methyl-5-hydroxy-6-methoxy-1,4-benzoquinol + S-Adenosyl-L-methionine => S-Adenosyl-L-homocysteine + H+ + Ubiquinol-8 in the cytosol. 3-Dimethylubiquinonol 3-methyltransferase (EC 2.1.1.64), no gene assigned. MetaNetX MNXR1632.
- chorismate <=> Isochorismate in the cytosol. isochorismate synthase (EC 5.4.99.6), encoded by 765118.3.1747.peg. MetaNetX MNXR3070.
- 2-Oxoglutarate + H+ + Isochorismate => 2-Succinyl-5-enolpyruvyl-6-hydroxy-3-cyclohexene-1-carboxylate + CO2 in the cytosol. 2-succinyl-5-enolpyruvyl-6-hydroxy-3-cyclohexene-1-carboxylic-acid synthase (EC 2.2.1.9), encoded by 765118.3.1746.peg. MetaNetX MNXR57284.
- 2-Succinyl-5-enolpyruvyl-6-hydroxy-3-cyclohexene-1-carboxylate => 2-Succinyl-6-hydroxy-2,4-cyclohexadiene-1-carboxylate + Pyruvate in the cytosol. 2-succinyl-6-hydroxy-2,4-cyclohexadiene-1-carboxylate synthase (EC 4.2.99.20), no gene assigned. MetaNetX MNXR57288.
- 2-Succinyl-6-hydroxy-2,4-cyclohexadiene-1-carboxylate => H2O + o-Succinylbenzoate in the cytosol. O-succinylbenzoate-CoA synthase (EC 4.2.1.-), encoded by 765118.3.1745.peg. MetaNetX MNXR4945.
- ATP + CoA + o-Succinylbenzoate => AMP + Diphosphate + O-Succinylbenzoyl-CoA in the cytosol. o-succinylbenzoate-CoA ligase (EC 6.2.1.26), encoded by 765118.3.1749.peg. MetaNetX MNXR4944.
- H+ + O-Succinylbenzoyl-CoA => 1,4-Dihydroxy-2-naphthoyl-CoA + H2O in the cytosol. 1,4-dihydroxy-2-naphthoyl-CoA synthase, encoded by HMPREF9616_RS03345.
- 1,4-Dihydroxy-2-naphthoyl-CoA + H2O => CoA + 1,4-Dihydroxy-2-naphthoate + H+ in the cytosol. 1,4-dihydroxy-2-naphthoyl-CoA hydrolase, encoded by 765118.3.1626.peg.
- 1,4-Dihydroxy-2-naphthoate + all-trans-Octaprenyl diphosphate => 2-Demethylmenaquinone 8 + CO2 + H+ + Diphosphate in the cytosol. 1,4-dihydroxy-2-naphthoate octaprenyltransferase, encoded by 765118.3.1305.peg.
- O-Succinylbenzoyl-CoA => CoA + 1,4-Dihydroxy-2-naphthoate in the cytosol. naphthoate synthase (EC 4.1.3.36), encoded by 765118.3.1750.peg. MetaNetX MNXR3857.

Genes: 765118.3.1379.peg, 765118.3.1305.peg, HMPREF9616_RS03345, 765118.3.1747.peg, 765118.3.1626.peg, 765118.3.1750.peg, 765118.3.1746.peg, 765118.3.1749.peg, 765118.3.1745.peg

Subsystem: Ubiquinone and other terpenoid-quinone biosynthesis